Th2_SpecificModel_matlab (HelikarLab/COMO): Bile acid synthesis
Organism: Homo sapiens
44 reactions and 30 genes.

- (25S)-3Alpha,7Alpha,12Alpha-Trihydroxy-5Beta-Cholestan-26-Oyl Coenzyme A + Oxygen → 3Alpha,7Alpha,12Alpha-Trihydroxy-5Beta-Cholest-24-Enoyl Coenzyme A + Hydrogen Peroxide in the mitochondrion. Acyl Coenzyme A Oxidase (EC 1.3.3.6, 1.17.99.-), encoded by ACOX3 or ACOX1.
- 3A,7A,12A-Trihydroxy-5B-24-Oxocholestanoyl Coenzyme A + CoA → Choloyl Coenzyme A + Propanoyl Coenzyme A in the mitochondrion. Propanoyl Coenzyme A C-Acyltransferase (EC 2.3.1.176, 2.3.1.16), encoded by ACAA1 or SCP2 or MYO5B.
- Choloyl Coenzyme A + H2O ⇌ Cholate + CoA + H+ in the mitochondrion. Palmitoyl Coenzyme A Hydrolase (EC 3.1.2.2), encoded by ACOT2 or ACOT7. IT - fixed proton
- H2O + Propanoyl Coenzyme A → CoA + H+ + Propionate in the mitochondrion. Palmitoyl Coenzyme A Hydrolase (EC 3.1.2.2), encoded by ACOT2 or ACOT7. IT - fixed proton
- ATP + Ammonium + Xanthylic Acid → AMP + Guanosine-5'-Monophosphate + 2 H+ + Diphosphate in the cytoplasm. r0301 (EC 6.3.4.1), encoded by GMPS.
- (25R)-3Alpha,7Alpha,12Alpha-Trihydroxy-5Beta-Cholestan-26-Oyl Coenzyme A + Oxygen → 3Alpha,7Alpha,12Alpha-Trihydroxy-5Beta-Cholest-24-Enoyl Coenzyme A + Hydrogen Peroxide in the peroxisome. Acyl-Coenzyme A dehydrogenase family, member 9 Bile acid biosynthesis EC:1.3.3.6, encoded by ACAD9.
- 3Alpha,7Alpha,12Alpha-Trihydroxy-5Beta-Cholest-24-Enoyl Coenzyme A + H+ + NADPH + Oxygen → 3A,7A,12A-Trihydroxy-5B-24-Oxocholestanoyl Coenzyme A + H2O + NADP+ in the peroxisome. Hydroxysteroid (17-beta) dehydrogenase 4 (EC 3.10.1.1), encoded by HSD17B4. see Russell bile acid synthesis review paper in human recon citation db adamanski et al Steroids (1997) 62:159 notes cofactor NADP/NADPH use
- 3A,7A,12A-Trihydroxy-5B-24-Oxocholestanoyl Coenzyme A + CoA → Choloyl Coenzyme A + Propanoyl Coenzyme A in the peroxisome. Peroxisomal thiolase 2 (EC 2.3.1.176), encoded by SCP2. SCP has two transcripts, second isoform specific to peroxisomes, first is specific for cyt and mit need to double check stoichiometry - reaction cofactors (additional coa + release of prop coa) from BM (Roche) Biochemical Pathways NJ
- Choloyl Coenzyme A + H2O ⇌ Cholate + CoA + H+ in the peroxisome. Palmitoyl Coenzyme A Hydrolase (EC 3.1.2.2), encoded by ACOT8 or ACOT4 or BAAT. IT - fixed proton
- Chenodeoxycholoyl Coenzyme A + 4 H+ + Propanoyl Coenzyme A → CoA + 3Alpha,7Alpha-Dihydroxy-5Beta-Cholestanoyl Coenzyme A + H2O in the peroxisome. Propanoyl Coenzyme A:Acetyl Coenzyme A C-Acyltransferase Bile Acid Biosynthesis (EC 2.3.1.16), encoded by ((ACAA2) and (HADHB)) or ((HADHB) and (ACAA1)).
- CoA + 3Alpha,7Alpha-Dihydroxy-5Beta-Cholestanoyl Coenzyme A + Oxygen → Chenodeoxycholoyl Coenzyme A + H2O + Propanoyl Coenzyme A in the peroxisome. RE1836X (EC 2.3.1.154), encoded by SCP2.
- 3Alpha,7Alpha,12Alpha-Trihydroxy-5Beta-Cholest-24-Enoyl Coenzyme A + H2O → (24R,25R)-3Alpha,7Alpha,12Alpha,24-Tetrahydroxy-5Beta-Cholestan-26-Oyl Coenzyme A in the peroxisome. (24R,25R)-3alpha,7alpha,12alpha,24-tetrahydroxy-5beta-cholestanoyl- CoA hydro-lyase Bile acid biosynthesis EC:4.2.1.107, encoded by HSD17B4.
- (24R,25R)-3Alpha,7Alpha,12Alpha,24-Tetrahydroxy-5Beta-Cholestan-26-Oyl Coenzyme A + NAD+ → 3A,7A,12A-Trihydroxy-5B-24-Oxocholestanoyl Coenzyme A + H+ + NADH in the peroxisome. Hydroxysteroid (17-beta) dehydrogenase 4 Bile acid biosynthesis EC:1.1.1.35, encoded by HSD17B4.
- NAD+ + 5Beta-Cholestane-3Alpha,7Alpha,26-Triol ⇌ H+ + NADH + 3Alpha,7Alpha-Dihydroxy-5Beta-Cholestan-26-Al in the cytoplasm. Alcohol dehydrogenase Bile acid biosynthesis EC:1.1.1.1, encoded by ((ADH1A) and (ADH1B) and (ADH1C)) or ADH6 or ADH7 or ADH5 or ADH4.
- H2O + NAD+ + 3Alpha,7Alpha-Dihydroxy-5Beta-Cholestan-26-Al ⇌ 3Alpha,7Alpha-Dihydroxy-5Beta-Cholestanate + 2 H+ + NADH in the cytoplasm. 3Alpha, 7Alpha-Dihydroxy-5Beta-Cholestan-26-Al:NAD+ Oxidoreductase Bile Acid Biosynthesis (EC 1.2.1.3), encoded by ALDH3A2 or ALDH2 or ALDH1B1 or ALDH9A1 or ALDH7A1.
- ATP + CoA + 3Alpha,7Alpha-Dihydroxy-5Beta-Cholestanate → AMP + 3Alpha,7Alpha-Dihydroxy-5Beta-Cholestanoyl Coenzyme A + Diphosphate in the cytoplasm. Activation of Bile Acid, 3A, 7A-Dihydroxycoprostanic Acid, no gene assigned. Bile acid conjugates are formed by the reaction of bile acid- CoA thioesters with glycine or taurine in a reaction catalysed by a cytoplasmic N-acyltransferase, a well-characterized enzyme specific for bile acids [6,7]. The formation of the bile acid-CoA thioesters is the rate-limiting step in conjugation [8] and occurs in an ATP/Mg2+-dependent reaction.
- CoA + 3Alpha,7Alpha-Dihydroxy-5Beta-Cholestanoyl Coenzyme A + Oxygen → Chenodeoxycholoyl Coenzyme A + H2O + Propanoyl Coenzyme A in the cytoplasm. Propionyl Coenzyme A C2-Trimethyltridecanoyltransferase (EC 2.3.1.154), no gene assigned.
- Chenodeoxycholoyl Coenzyme A + H2O → Chenodeoxycholate + CoA + H+ in the cytoplasm. Palmitoyl Coenzyme A Hydrolase (EC 3.1.2.2), encoded by ACOT6 or ACOT1 or BAAT. IT - fixed proton
- Chenodeoxycholate + H+ + NADPH + Oxygen → 7-Ketolithocholate + 2 H2O + NADP+ in the cytoplasm. Formation of 7-Ketolithocholate, no gene assigned. Although cholic acid, chenodeoxycholic acid, and deoxycholic acid are the predominent bile acids in human bile (1), small amounts of other bile acids including ursodeoxycholic acid are frequently detected (2). This bile acid is the 7-beta-epimer of chenodeoxycholic acid (Fig. 1) and under normal conditions represents less than 1% of the total biliary bile acids. This report describes the changes in biliary bile acid composition in seven individuals treated with chenodeoxycholic acid for 4 months. Increased amounts of a new bile acid were detected. This bile acid was identified as ursodeoxychol
- 7-Ketolithocholate + H+ + NADPH → Ursodeoxycholate + NADP+ in the cytoplasm. Formation of Ursodeoxycholate, no gene assigned. Although cholic acid, chenodeoxycholic acid, and deoxycholic acid are the predominent bile acids in human bile (1), small amounts of other bile acids including ursodeoxycholic acid are frequently detected (2). This bile acid is the 7-beta-epimer of chenodeoxycholic acid (Fig. 1) and under normal conditions represents less than 1% of the total biliary bile acids. This report describes the changes in biliary bile acid composition in seven individuals treated with chenodeoxycholic acid for 4 months. Increased amounts of a new bile acid were detected. This bile acid was identified as ursodeoxychol
- Ursodeoxycholate + ATP + CoA → AMP + Diphosphate + Ursodeoxycholyl Coenzyme A in the cytoplasm. Formation of Ursodeoxycholyl Coa, no gene assigned. Although cholic acid, chenodeoxycholic acid, and deoxycholic acid are the predominent bile acids in human bile (1), small amounts of other bile acids including ursodeoxycholic acid are frequently detected (2). This bile acid is the 7-beta-epimer of chenodeoxycholic acid (Fig. 1) and under normal conditions represents less than 1% of the total biliary bile acids. This report describes the changes in biliary bile acid composition in seven individuals treated with chenodeoxycholic acid for 4 months. Increased amounts of a new bile acid were detected. This bile acid was identified as ursodeoxychol
- H2O + Propanoyl Coenzyme A ⇌ CoA + H+ + Propionate in the cytoplasm. Palmitoyl Coenzyme A Hydrolase (EC 3.1.2.2), encoded by ACOT6 or ACOT1 or BAAT.
- H2O + NADP+ + 3Alpha,7Alpha-Dihydroxy-5Beta-Cholestan-26-Al ⇌ 3Alpha,7Alpha-Dihydroxy-5Beta-Cholestanate + 2 H+ + NADPH in the cytoplasm. RE1807 (EC 5.3.3.8), no gene assigned.
- 5Beta-Cholestane-3Alpha,7Alpha,27-Triol + NAD+ ⇌ H+ + NADH + 3Alpha,7Alpha-Dihydroxy-5Beta-Cholestan-26-Al in the cytoplasm. RE1804 (EC 1.5.3.11), no gene assigned.
- ATP [endoplasmic_reticulum] + H2O [endoplasmic_reticulum] + 7Alpha,12Alpha-Dihydroxycholest-4-En-3-One [endoplasmic_reticulum] → ADP [endoplasmic_reticulum] + H+ [endoplasmic_reticulum] + Orthophosphate [endoplasmic_reticulum] + 7Alpha,12Alpha-Dihydroxycholest-4-En-3-One [cytoplasm]. Active transport, no gene assigned.
- H+ + NADPH + Oxygen + 27-Hydroxycholesterol → H2O + NADP+ + 7Alpha,27-Dihydroxycholesterol in the cytoplasm. RE1803 (EC 1.14.13.17), no gene assigned.
- 2 NADP+ + 5Beta-Cholestane-3Alpha,7Alpha-Diol ⇌ 2 H+ + 2 NADPH + 7Alpha-Hydroxycholest-4-En-3-One in the mitochondrion. 3Alpha-Hydroxysteroid 3-Dehydrogenase (Si-Specific) (EC 1.1.1.50), no gene assigned.
- NAD+ + 27-Hydroxycholesterol ⇌ H+ + NADH + 7Alpha-Hydroxycholest-4-En-3-One in the mitochondrion. RE2814 (EC 3.5.1.14), no gene assigned.
- H+ + NADPH + Oxygen + 5Beta-Cholestane-3Alpha,7Alpha-Diol → 5Beta-Cholestane-3Alpha,7Alpha,27-Triol + H2O + NADP+ in the cytoplasm. RE1826 (EC 1.1.1.1), no gene assigned.
- Choloyl Coenzyme A + H2O → Cholate + CoA + H+ in the cytoplasm. Palmitoyl Coenzyme A Hydrolase (EC 3.1.2.2), encoded by ACOT6 or ACOT1 or BAAT or ACOT8. IT - fixed proton
- Cholate + H2O + NADP+ → Deoxycholate + H+ + NADPH + Oxygen in the cytoplasm. RE2112, no gene assigned.
- Deoxycholate + Glycine + H+ ⇌ Glycodeoxycholic Acid + H2O in the cytoplasm. Glycodeoxycholate Amidohydrolase (EC 3.5.1.24), no gene assigned.
- ATP + CoA + Deoxycholate → Deoxycholoyl Coenzyme A + AMP + Diphosphate in the cytoplasm. Cholate- Coenzyme A Ligase (EC 6.2.1.7), no gene assigned.
- NAD+ + 5Beta-Cholestane-3Alpha,7Alpha,12Alpha,26-Tetrol ⇌ 3Alpha,7Alpha,12Alpha-Trihydroxy-5Beta-Cholestan-27-Al + H+ + NADH in the cytoplasm. RE2625 (EC 1.14.13.67), no gene assigned.
- 3Alpha,7Alpha,12Alpha-Trihydroxy-5Beta-Cholestan-27-Al + H2O + NADP+ ⇌ 2 H+ + NADPH + 3Alpha,7Alpha,12Alpha-Trihydroxy-5Beta-Cholestanoate in the cytoplasm. RE2626, no gene assigned.
- 2 H+ + NADH + 3Alpha,7Alpha,12Alpha-Trihydroxy-5Beta-Cholestanoate ⇌ 3Alpha,7Alpha,12Alpha-Trihydroxy-5Beta-Cholestan-27-Al + H2O + NAD+ in the cytoplasm. Aldehyde Dehydrogenase (NAD+) (EC 1.2.1.3), encoded by ALDH9A1 or ALDH3A1.
- 5Beta-Cholestane-3Alpha,7Alpha,12Alpha,27,27-Pentaol ⇌ 3Alpha,7Alpha,12Alpha-Trihydroxy-5Beta-Cholestan-27-Al + H2O in the cytoplasm. RE3252, no gene assigned.
- Lithocholate + H+ + NADPH + Oxygen → Deoxycholate + H2O + NADP+ in the cytoplasm. RE2636 (EC 1.11.1.7), no gene assigned.
- NAD+ + 27-Hydroxycholesterol ⇌ H+ + NADH + 7Alpha-Hydroxycholest-4-En-3-One in the endoplasmic_reticulum. RE2814 (EC 3.5.1.14), no gene assigned.
- H+ + NADPH + Oxygen + 5Beta-Cholestane-3Alpha,7Alpha,12Alpha,26-Tetrol → 5Beta-Cholestane-3Alpha,7Alpha,12Alpha,27,27-Pentaol + H2O + NADP+ in the cytoplasm. RE3251, no gene assigned.
- 2 H+ + NADH + 3Alpha,7Alpha,12Alpha-Trihydroxy-5Beta-Cholestanoate → 3Alpha,7Alpha,12Alpha-Trihydroxy-5Beta-Cholestan-27-Al + H2O + NAD+ in the mitochondrion. Aldehyde Dehydrogenase (NAD+) (EC 1.2.1.3), encoded by ALDH2 or ALDH1B1 or ALDH7A1.
- 3Alpha,7Alpha-Dihydroxy-5Beta-Cholest-24-Enoyl Coenzyme A + H2O → 3Alpha,7Alpha,24-Trihydroxy-5Beta-Cholestanoyl Coenzyme A in the peroxisome. 3Alpha, 7Alpha, 12Alpha-Trihydroxy-5Beta-Cholest-24-Enoyl Coenzyme A Hydratase (EC 4.2.1.107), encoded by HSD17B4.
- 2 H+ + 2 NADPH + Oxygen + 3Alpha,7Alpha,24-Trihydroxy-5Beta-Cholestanoyl Coenzyme A → 3Alpha,7Alpha-Dihydroxy-5Beta-Cholest-24-Enoyl Coenzyme A + 3 H2O + 2 NADP+ in the peroxisome. Hydroxysteroid (17-beta) dehydrogenase 4, encoded by HSD17B4. see Russell bile acid synthesis review paper in human recon citation db adamanski et al Steroids (1997) 62:159 notes cofactor NADP/NADPH use
- 3 CO2 + 8 CoA + 7 3Alpha,7Alpha-Dihydroxy-5Beta-Cholest-24-Enoyl Coenzyme A + 2 H2O → 7 Chenodeoxyglycocholoyl Coenzyme A + 8 Propanoyl Coenzyme A in the peroxisome. Peroxisomal thiolase 2 (EC 2.7.7.4), encoded by SCP2. SCP has two transcripts, second isoform specific to peroxisomes, first is specific for cyt and mit need to double check stoichiometry - reaction cofactors (additional coa + release of prop coa) from BM (Roche) Biochemical Pathways version 2 analog added as per KEGG NJ

Genes: ACOX3, ACOX1, ACAA1, SCP2, MYO5B, HSD17B4, GMPS, ALDH3A2, ALDH2, ALDH1B1, ALDH9A1, ALDH7A1, ACAA2, HADHB, ACAD9, ADH1A, ADH1B, ADH1C, ADH6, ADH7, ADH5, ADH4, ACOT6, ACOT1, BAAT, ACOT8, ACOT2, ACOT7, ACOT4, ALDH3A1